One subsystem of Bifidobacterium_35 (cgj-tang/MAMBO_MCMC_run), a genome-scale metabolic model of an organism or community that the file does not name: 4 reactions and 2 genes.
The model file names no subsystems; reactions are grouped by the subsystem or pathway that their identifiers have in BiGG, VMH, KEGG or MetaCyc, so a group may be only a fragment of its pathway.

reaction | equation | compartment | EC | gene rule | PMID
(2S,3S)-3-hydroxy-2-methylbutanoyl-CoA:NAD+ oxidoreductase | NAD + 2-methyl-3-hydroxy-butyryl-CoA ⇌ NADH + H+ + 2-Methylacetoacetyl-CoA | cytosol_0 | 1.1.1.178, 1.1.1.35 | unknown gene and (kb|g.26897.CDS.1627) | -
L-Leucine:2-oxoglutarate aminotransferase | 2-Oxoglutarate + L-Leucine ⇌ L-Glutamate + 4MOP | cytosol_0 | 2.6.1.42, 2.6.1.6, 2.6.1.67 | kb|g.26897.CDS.1217 | -
L-Isoleucine:2-oxoglutarate aminotransferase | 2-Oxoglutarate + L-Isoleucine ⇌ L-Glutamate + 3MOP | cytosol_0 | 2.6.1.42 | kb|g.26897.CDS.1217 | -
L-Valine:2-oxoglutarate aminotransferase | 2-Oxoglutarate + L-Valine ⇌ L-Glutamate + 3-Methyl-2-oxobutanoate | cytosol_0 | 2.6.1.42, 2.6.1.6 | kb|g.26897.CDS.1217 | -

Subsystem: Valine, leucine and isoleucine degradation